Propanoate metabolism in an organism or community that the file does not name
Subsystem of Thioalkalivibrio_SEED_model (Leosair/MetNet), a genome-scale metabolic model of an organism or community that the file does not name. It holds 8 reactions and 7 genes.
The model file names no subsystems; reactions are grouped by the subsystem or pathway that their identifiers have in BiGG, VMH, KEGG or MetaCyc, so a group may be only a fragment of its pathway.

reaction | equation | compartment | EC | gene rule | PMID
(S)-2-Methyl-3-oxopropanoyl-CoA:pyruvate carboxyltransferase | Pyruvate + D-methylmalonyl-CoA <-> Oxaloacetate + Propionyl-CoA | cytosol_0 | 2.1.3.1 | fig.6666666.1085954.peg.2139 | -
Malonyl CoA pyruvate carboxytransferase | Pyruvate + Malonyl-CoA <-> Acetyl-CoA + Oxaloacetate | cytosol_0 | 2.1.3.1 | fig.6666666.1085954.peg.2139 | -
propanoyl CoA phosphate propanoyltransferase | Phosphate + Propionyl-CoA <-> CoA + Propionyl phosphate | cytosol_0 | 2.3.1.-, 2.3.1.222, 2.3.1.8 | fig.6666666.1085954.peg.817 | -
ATP propanoate phosphotransferase | ATP + Propionate <-> ADP + Propionyl phosphate | cytosol_0 | 2.7.2.1, 2.7.2.15 | fig.6666666.1085954.peg.568 | -
3 oxopropanoate NADP plus oxidoreductase CoA malonylating | NADP + CoA + 3-Oxopropanoate <-> NADPH + H+ + Malonyl-CoA | cytosol_0 | 1.2.1.-, 1.2.1.18, 1.2.1.75 | fig.6666666.1085954.peg.3067 | -
2-Hydroxybutane-1,2,3-tricarboxylate hydro-lyase | 2-Methylcitrate <-> H2O + cis-2-Methylaconitate | cytosol_0 | 4.2.1.79 | fig.6666666.1085954.peg.3699 | -
(S)-Methylmalonyl-CoA hydrolase | H2O + D-methylmalonyl-CoA <-> CoA + H+ + Methylmalonate | cytosol_0 | 3.1.2.17 | fig.6666666.1085954.peg.2378 | -
2-Hydroxybutyrate:NAD+ oxidoreductase | NAD + 2-Hydroxybutyrate <-> NADH + H+ + 2-Oxobutyrate | cytosol_0 | 1.1.1.27 | fig.6666666.1085954.peg.2271 | -